Biotin metabolism in an organism or community that the file does not name
Subsystem of bin20.fa_assembly.RAST.mdl (vicru93/Community-scale-metabolic-modelling-in-AD), a genome-scale metabolic model of an organism or community that the file does not name. It holds 3 reactions and 3 genes.
The model file names no subsystems; reactions are grouped by the subsystem or pathway that their identifiers have in BiGG, VMH, KEGG or MetaCyc, so a group may be only a fragment of its pathway.

1. Biotin:CoA ligase (AMP-forming), EC 6.3.4.9, 6.3.4.15, 6.3.4.11, 6.3.4.10, 6.2.1.11
   ATP + BIOT => PPi + Biotinyl-5-AMP  (cytosol)
   Genes: bin20.fa_assembly.RAST.CDS.1459

2. Biotinyl-5'-AMP:apo-[carboxylase] ligase (AMP-forming), EC 6.3.4.11, 6.3.4.15, 6.3.4.9, 6.3.4.10
   Biotinyl-5-AMP + Apo-[carboxylase] <=> AMP + H+ + Holo-[carboxylase]  (cytosol)
   Genes: bin20.fa_assembly.RAST.CDS.1459

3. S-Adenosyl-L-methionine:8-amino-7-oxononanoate aminotransferase, EC 2.6.1.62
   S-Adenosyl-L-methionine + 8-Amino-7-oxononanoate <=> 7-8-Diaminononanoate + S-Adenosyl-4-methylthio-2-oxobutanoate  (cytosol)
   Genes: bin20.fa_assembly.RAST.CDS.2393_mRNA and bin20.fa_assembly.RAST.CDS.2393